One subsystem of 1408268.58 (emmamglass/Bacterial_Pathogens_GENRE_Database), a genome-scale metabolic model of Corynebacterium ulcerans FRC58: 6 reactions and 17 genes.
The model file names no subsystems; reactions are grouped by the subsystem or pathway that their identifiers have in BiGG, VMH, KEGG or MetaCyc, so a group may be only a fragment of its pathway.
The model names genes by KEGG entries, such as rhj:HZY79_11435. These are probably homologs, not this organism's own genes.

1. CHLREDRAFT_179884 aminotransferase-like protein [SP:A8JGE3_CHLRE], EC 4.4.1.16
   Selenocysteine + AH2 <=> Selenide + L-Alanine + A  (cytosol)
   Genes: cuj:CUL131002_1183c or rhj:HZY79_11435 or rvi:RVIR1_05940 or say:TPY_3319 or cuq:Cul210931_1153

2. Hydrogen selenide:NADP+ oxidoreductase, EC 1.8.1.-, 1.8.1.9
   Selenite + 3 NADPH + 4 H+ <=> 3 H2O + 3 NADP + Selenide  (cytosol)
   Genes: goc:CXX93_12790 or tsm:ASU32_13775 or tmar:MARIT_0467 or cuc:CULC809_02188

3. ATP:selenate adenylyltransferase, EC 2.7.7.4
   Selenate + ATP <=> PPi + Adenylylselenate  (cytosol)
   Genes: fer:FNB15_04195 or brk:CWS35_01960 or bbt:BBta_6984 or xau:Xaut_1400 or ipo:Ilyop_2848 or hel:HELO_1715

4. methaneselenol:NADP+ oxidoreductase, EC 1.8.1.9
   Methylselenic acid + 2 NADPH + 3 H+ <=> Methaneselenol + 2 H2O + 2 NADP  (cytosol)
   Genes: goc:CXX93_12790 or tsm:ASU32_13775 or tmar:MARIT_0467 or cuc:CULC809_02188

5. 5-methyltetrahydropteroyltri-L-glutamate:L-selenohomocysteine Se-methyltransferase, EC 2.1.1.13, 2.1.1.14
   5-Methyltetrahydropteroyltri-L-glutamate + Selenohomocysteine <=> Tetrahydropteroyltri-L-glutamate + Selenomethionine  (cytosol)
   Genes: cuc:CULC809_01107

6. Selenomethionine:tRNAMet ligase (AMP-forming), EC 6.1.1.10
   Selenomethionine + ATP + 2 H+ + tRNA(Met) <=> Selenomethionyl-tRNA(Met) + PPi + AMP  (cytosol)
   Genes: cuq:Cul210931_0722

Genes: cuq:Cul210931_0722, cuj:CUL131002_1183c, rhj:HZY79_11435, rvi:RVIR1_05940, say:TPY_3319, cuq:Cul210931_1153, fer:FNB15_04195, brk:CWS35_01960, bbt:BBta_6984, xau:Xaut_1400, ipo:Ilyop_2848, hel:HELO_1715, goc:CXX93_12790, tsm:ASU32_13775, tmar:MARIT_0467, cuc:CULC809_02188, cuc:CULC809_01107

Subsystem: Selenocompound metabolism